Reactions with no subsystem in an organism or community that the file does not name (part 6 of 226)
Subsystem of Universal-model-MNXref-all (YunliEricHsieh/IMIC), a genome-scale metabolic model of an organism or community that the file does not name. It holds 64337 reactions.

1145. MNXR110998_c
   beta-D-Glucuronosyl-(1->4)-N-acetyl-alpha-D-glucosaminylproteoglycan + UDP-N-acetyl-alpha-D-glucosamine <-> UDP + N-Acetyl-alpha-D-glucosaminyl-(1->4)-beta-D-glucuronosyl-(1->4)-N-acetyl-alpha-D-glucosaminylproteoglycan  (cytosol)

1146. MNXR178078_c
   beta-D-Glucuronosyl-(1->4)-N-acetyl-alpha-D-glucosaminylproteoglycan + UDP-N-acetyl-alpha-D-glucosamine + Heparan-glucuronate-terminal <-> UDP + N-Acetyl-alpha-D-glucosaminyl-(1->4)-beta-D-glucuronosyl-(1->4)-N-acetyl-alpha-D-glucosaminylproteoglycan + N-acetyl-alpha-D-glucosaminide-[heparan sulfate]  (cytosol)

1147. MNXR115077_c
   acetyl-CoA + alpha-D-glucosaminide-[heparan sulfate] <-> N-acetyl-alpha-D-glucosaminide-[heparan sulfate] + CoA  (cytosol)

1148. MNXR174117_c
   UDP + N-acetyl-alpha-D-glucosaminide-[heparan sulfate] <-> UDP-N-acetyl-alpha-D-glucosamine + Heparan-glucuronate-terminal  (cytosol)

1149. MNXR112349_c
   N-acetyl-alpha-D-glucosaminyl-di-trans,octa-cis-undecaprenyl diphosphate + UMP <-> UDP-N-acetyl-alpha-D-glucosamine + di-trans,octa-cis-undecaprenyl phosphate  (cytosol)

1150. MNXR112385_c
   H(+) + UDP + 2'-N-acetylparomamine <-> UDP-N-acetyl-alpha-D-glucosamine + 2-deoxystreptamine  (cytosol)

1151. MNXR112391_c
   H(+) + UDP + 2'''-acetyl-6'''-hydroxyneomycin C <-> UDP-N-acetyl-alpha-D-glucosamine + ribostamycin  (cytosol)

1152. MNXR113110_c
   UDP-N-acetyl-alpha-D-glucosamine <-> UDP-2-acetamido-2,6-dideoxy-beta-L-arabino-hex-4-ulose + H2O  (cytosol)

1153. MNXR113228_c
   UDP-2-acetamido-2,6-dideoxy-beta-L-arabino-hex-4-ulose + L-glutamate <-> 2-oxoglutarate + UDP-4-amino-4,6-dideoxy-N-acetyl-beta-L-altrosamine  (cytosol)

1154. MNXR100364_c
   2-oxoglutarate + glycine <-> glyoxylate + L-glutamate  (cytosol)

1155. MNXR100341_c
   2-demethylmenaquinone-8 + glycolate <-> 2-demethylmenaquinol-8 + glyoxylate  (cytosol)

1156. MNXR101876_c
   H(+) + NADH + 2-demethylmenaquinone-8 <-> 2-demethylmenaquinol-8 + NAD(+)  (cytosol)

1157. MNXR101893_c
   H(+) + 2-demethylmenaquinone-8 + NADPH <-> NADP(+) + 2-demethylmenaquinol-8  (cytosol)

1158. MNXR116422_c
   diphosphate + CO2 + 2-demethylmenaquinol-8 <-> H(+) + 1,4-dihydroxy-6-naphthoate + all-trans-octaprenyl diphosphate  (cytosol)

1159. MNXR112115_c
   1,4-dihydroxy-6-naphthoate <-> cyclic dehypoxanthinylfutalosinate  (cytosol)

1160. MNXR116421_c
   UNKNOWN + 1,4-dihydroxy-6-naphthoate <-> cyclic dehypoxanthinylfutalosinate  (cytosol)

1161. MNXR173568_c
   dehypoxanthine futalosine <-> cyclic dehypoxanthinylfutalosinate  (cytosol)

1162. MNXR179881_c
   14 1,4-dihydroxy-6-naphthoate <-> 12 cyclic dehypoxanthinylfutalosinate  (cytosol)

1163. MNXR97411_c
   D-glyceraldehyde + 1,4-dihydroxy-2-naphthoate <-> cyclic dehypoxanthinylfutalosinate  (cytosol)

1164. MNXR97454_c
   2 (S)-S-adenosyl-L-methionine + dehypoxanthine futalosine + 2 Flavodoxin reduced <-> 2 5'-deoxyadenosine + 2 Flavodoxin semi oxidized + cyclic dehypoxanthinylfutalosinate + 2 L-methionine  (cytosol)

1165. MNXR113568_c
   (S)-S-adenosyl-L-methionine + Reduced acceptor + alpha-D-ribose 1-methylphosphonate 5-phosphate <-> 5'-deoxyadenosine + alpha-D-ribose 1,2-cyclic phosphate 5-phosphate + L-methionine + methane + Acceptor  (cytosol)

1166. MNXR113604_c
   (S)-S-adenosyl-L-methionine + Reduced acceptor + L-tyrosine <-> 5'-deoxyadenosine + 2-iminoacetate + L-methionine + 4-methylphenol + Acceptor  (cytosol)

1167. MNXR113883_c
   (S)-S-adenosyl-L-methionine + N1-Methylguanine in tRNA(Phe) + pyruvate <-> 5'-deoxyadenosine + CO2 + 4-Demethylwyosine in tRNA(Phe) + L-methionine + H2O  (cytosol)

1168. MNXR113966_c
   2 (S)-S-adenosyl-L-methionine + Sulfur donor + tRNA containing 6-isopentenyladenosine <-> S-adenosyl-L-homocysteine + 5'-deoxyadenosine + 2-Methylthio-N6-dimethylallyladenine in tRNA + L-methionine  (cytosol)

1169. MNXR113828_c
   (S)-S-adenosyl-L-methionine + delta-tocotrienol <-> H(+) + S-adenosyl-L-homocysteine + beta-tocotrienol  (cytosol)

1170. MNXR113831_c
   2 H(+) + (S)-cyclopeptine + 2 diphosphate + S-adenosyl-L-homocysteine + 2 AMP <-> (S)-S-adenosyl-L-methionine + anthranilate + 2 ATP + L-phenylalanine  (cytosol)

1171. MNXR113833_c
   (S)-S-adenosyl-L-methionine + Adenine in rRNA <-> S-adenosyl-L-homocysteine + N1-Methyladenine in rRNA  (cytosol)

1172. MNXR113834_c
   (S)-S-adenosyl-L-methionine + 7-[(3S)-3-Amino-3-carboxypropyl]-4-demethylwyosine in tRNA(Phe) <-> S-adenosyl-L-homocysteine + 7-[(3S)-(3-Amino-3-carboxypropyl)]wyosine in tRNA(Phe)  (cytosol)

1173. MNXR113854_c
   (S)-S-adenosyl-L-methionine + L-histidine <-> H(+) + S-adenosyl-L-homocysteine + N(alpha)-methyl-L-histidine  (cytosol)

1174. MNXR113855_c
   (S)-S-adenosyl-L-methionine + N(alpha)-methyl-L-histidine <-> H(+) + S-adenosyl-L-homocysteine + N(alpha),N(alpha)-dimethyl-L-histidine  (cytosol)

1175. MNXR113913_c
   (S)-S-adenosyl-L-methionine + 7-[(3S)-(3-Amino-3-carboxypropyl)]wyosine in tRNA(Phe) <-> S-adenosyl-L-homocysteine + 7-[(3S)-3-Amino-3-(methoxycarbonyl)propyl]wyosine in tRNA(Phe)  (cytosol)

1176. MNXR113914_c
   (S)-S-adenosyl-L-methionine + CO2 + 7-[(3S)-3-Amino-3-(methoxycarbonyl)propyl]wyosine in tRNA(Phe) <-> S-adenosyl-L-homocysteine + Wybutosine in tRNA(Phe)  (cytosol)

1177. MNXR113915_c
   6-hydroxytryprostatin B + (S)-S-adenosyl-L-methionine <-> H(+) + tryprostatin A + S-adenosyl-L-homocysteine  (cytosol)

1178. MNXR150843_c
   fumitremorgin C + [Oxidized NADPH---hemoprotein reductase] + 2 H2O <-> tryprostatin A + [Reduced NADPH---hemoprotein reductase] + O2  (cytosol)

1179. MNXR150844_c
   fumitremorgin C + an oxidized flavin + 2 H2O <-> tryprostatin A + a reduced flavin + O2  (cytosol)

1180. MNXR167116_c
   reduced [NADPH--hemoprotein reductase] + tryprostatin A + O2 <-> oxidized [NADPH--hemoprotein reductase] + fumitremorgin C + 2 H2O  (cytosol)

1181. MNXR165391_c
   reduced [NADPH--hemoprotein reductase] + dihydrochelirubine + O2 <-> oxidized [NADPH--hemoprotein reductase] + 12-hydroxydihydrochelirubine + H2O  (cytosol)

1182. MNXR165405_c
   reduced [NADPH--hemoprotein reductase] + 2-(L-cystein-S-yl)-2-(1H-indol-3-yl)-acetonitrile + O2 <-> oxidized [NADPH--hemoprotein reductase] + hydrogen cyanide + (R)-dihydrocamalexate + 2 H2O  (cytosol)

1183. MNXR165408_c
   reduced [NADPH--hemoprotein reductase] + dihydrosanguinarine + O2 <-> oxidized [NADPH--hemoprotein reductase] + 10-hydroxydihydrosanguinarine + H2O  (cytosol)

1184. MNXR165411_c
   reduced [NADPH--hemoprotein reductase] + O2 + a 3',5'-unsubstituted flavanone <-> oxidized [NADPH--hemoprotein reductase] + a 3'-hydroxy,5'-unsubstituted flavanone + H2O  (cytosol)

1185. MNXR165414_c
   reduced [NADPH--hemoprotein reductase] + O2 + (E)-cinnamate <-> oxidized [NADPH--hemoprotein reductase] + (E)-4-coumarate + H2O  (cytosol)

1186. MNXR165436_c
   reduced [NADPH--hemoprotein reductase] + ent-kaur-16-en-19-al + O2 <-> oxidized [NADPH--hemoprotein reductase] + ent-kaur-16-en-19-oate + H2O  (cytosol)

1187. MNXR165465_c
   reduced [NADPH--hemoprotein reductase] + 7-deoxyloganin + O2 <-> oxidized [NADPH--hemoprotein reductase] + loganin + H2O  (cytosol)

1188. MNXR165486_c
   reduced [NADPH--hemoprotein reductase] + sophoraflavanone B + O2 <-> oxidized [NADPH--hemoprotein reductase] + leachianone G + H2O  (cytosol)

1189. MNXR165517_c
   reduced [NADPH--hemoprotein reductase] + dihydromonacolin L carboxylate + O2 <-> oxidized [NADPH--hemoprotein reductase] + 3alpha-hydroxy-3,5-dihydromonacolin L carboxylate + H2O  (cytosol)

1190. MNXR165532_c
   reduced [NADPH--hemoprotein reductase] + formononetin + O2 <-> oxidized [NADPH--hemoprotein reductase] + 2'-hydroxyformononetin + H2O  (cytosol)

1191. MNXR165565_c
   reduced [NADPH--hemoprotein reductase] + 2-cis-(+)-abscisate + O2 <-> oxidized [NADPH--hemoprotein reductase] + (+)-8'-hydroxyabscisate + H2O  (cytosol)

1192. MNXR165578_c
   reduced [NADPH--hemoprotein reductase] + ent-kaur-16-ene + O2 <-> oxidized [NADPH--hemoprotein reductase] + ent-kaur-16-en-19-ol + H2O  (cytosol)

1193. MNXR165605_c
   (3E,7E)-4,8,12-trimethyltrideca 1,3,7,11-tetraene + oxidized [NADPH--hemoprotein reductase] + but-3-en-2-one + 2 H2O <-> reduced [NADPH--hemoprotein reductase] + O2 + (6E,10E)-geranyllinalool  (cytosol)

1194. MNXR165623_c
   reduced [NADPH--hemoprotein reductase] + (S)-cheilanthifoline + O2 <-> oxidized [NADPH--hemoprotein reductase] + (S)-stylopine + 2 H2O  (cytosol)

1195. MNXR165649_c
   reduced [NADPH--hemoprotein reductase] + (-)-tabersonine + O2 <-> oxidized [NADPH--hemoprotein reductase] + 16-hydroxytabersonine + H2O  (cytosol)

1196. MNXR165654_c
   reduced [NADPH--hemoprotein reductase] + 10-deoxysarpagine + O2 <-> oxidized [NADPH--hemoprotein reductase] + sarpagine + H2O  (cytosol)

1197. MNXR165684_c
   reduced [NADPH--hemoprotein reductase] + 17alpha-hydroxyprogesterone + O2 <-> oxidized [NADPH--hemoprotein reductase] + acetate + androst-4-ene-3,17-dione + H2O  (cytosol)

1198. MNXR165692_c
   3 reduced [NADPH--hemoprotein reductase] + Obtusifoliol + 3 O2 <-> 3 oxidized [NADPH--hemoprotein reductase] + 4alpha-methyl-5alpha-ergosta-8,14,24(28)-trien-3beta-ol + formate + 4 H2O  (cytosol)

1199. MNXR165707_c
   reduced [NADPH--hemoprotein reductase] + O2 + (4S)-limonene <-> oxidized [NADPH--hemoprotein reductase] + (1S,6R)-isopiperitenol + H2O  (cytosol)

1200. MNXR165718_c
   reduced [NADPH--hemoprotein reductase] + taxa-4(20),11-dien-5alpha-yl acetate + O2 <-> oxidized [NADPH--hemoprotein reductase] + 10beta-hydroxytaxa-4(20),11-dien-5alpha-yl acetate + H2O  (cytosol)

1201. MNXR165720_c
   reduced [NADPH--hemoprotein reductase] + 5beta-cholestane-3alpha,7alpha-diol + O2 <-> oxidized [NADPH--hemoprotein reductase] + 5beta-cholestane-3alpha,7alpha,12alpha-triol + H2O  (cytosol)

1202. MNXR165726_c
   reduced [NADPH--hemoprotein reductase] + (6aR,11aR)-3,9-dihydroxypterocarpan + O2 <-> oxidized [NADPH--hemoprotein reductase] + (6aS,11aS)-3,6a,9-trihydroxypterocarpan + H2O  (cytosol)

1203. MNXR165756_c
   reduced [NADPH--hemoprotein reductase] + liquiritigenin + O2 <-> oxidized [NADPH--hemoprotein reductase] + licodione + H2O  (cytosol)

1204. MNXR165777_c
   reduced [NADPH--hemoprotein reductase] + O2 + (24R)-hydroxycholesterol <-> oxidized [NADPH--hemoprotein reductase] + (24R)-7alpha-dihydroxycholesterol + H2O  (cytosol)

1205. MNXR165792_c
   reduced [NADPH--hemoprotein reductase] + trans-5-O-(4-coumaroyl)-D-quinate + O2 <-> oxidized [NADPH--hemoprotein reductase] + 5-O-[(E)-caffeoyl]-D-quinate + H2O  (cytosol)

1206. MNXR165796_c
   reduced [NADPH--hemoprotein reductase] + O2 + a 3'-unsubstituted flavone <-> oxidized [NADPH--hemoprotein reductase] + a 3'-hydroxyflavone + H2O  (cytosol)

1207. MNXR165820_c
   reduced [NADPH--hemoprotein reductase] + O2 + (S)-N-methylcoclaurine <-> oxidized [NADPH--hemoprotein reductase] + (S)-3'-hydroxy-N-methylcoclaurine + H2O  (cytosol)

1208. MNXR165856_c
   an organic molecule + reduced [NADPH--hemoprotein reductase] + O2 <-> oxidized [NADPH--hemoprotein reductase] + a ribonucleoside + H2O  (cytosol)

1209. MNXR165864_c
   reduced [NADPH--hemoprotein reductase] + vinorine + O2 <-> oxidized [NADPH--hemoprotein reductase] + vomilenine + H2O  (cytosol)

1210. MNXR165898_c
   reduced [NADPH--hemoprotein reductase] + (R)-reticuline + O2 <-> oxidized [NADPH--hemoprotein reductase] + salutaridine + 2 H2O  (cytosol)

1211. MNXR165910_c
   reduced [NADPH--hemoprotein reductase] + taurochenodeoxycholate + O2 <-> oxidized [NADPH--hemoprotein reductase] + taurohyocholate + H2O  (cytosol)

1212. MNXR165915_c
   reduced [NADPH--hemoprotein reductase] + O2 + (4S)-limonene <-> oxidized [NADPH--hemoprotein reductase] + (1S,5R)-carveol + H2O  (cytosol)

1213. MNXR165922_c
   reduced [NADPH--hemoprotein reductase] + benzoate + O2 <-> oxidized [NADPH--hemoprotein reductase] + 4-hydroxybenzoate + H2O  (cytosol)

1214. MNXR165946_c
   reduced [NADPH--hemoprotein reductase] + (E)-4-hydroxyphenylacetaldehyde oxime + O2 <-> oxidized [NADPH--hemoprotein reductase] + (S)-4-hydroxymandelonitrile + 2 H2O  (cytosol)

1215. MNXR165974_c
   reduced [NADPH--hemoprotein reductase] + O2 + a 3'-hydroxy,5'-unsubstituted flavanone <-> oxidized [NADPH--hemoprotein reductase] + a 3',5'-dihydroxyflavanone + H2O  (cytosol)

1216. MNXR165978_c
   reduced [NADPH--hemoprotein reductase] + O2 + a 2'-unsubstituted isoflavone <-> oxidized [NADPH--hemoprotein reductase] + a 2'-hydroxyisoflavone + H2O  (cytosol)

1217. MNXR165980_c
   reduced [NADPH--hemoprotein reductase] + O2 + lithocholate <-> oxidized [NADPH--hemoprotein reductase] + 6beta-hydroxylithocholate + H2O  (cytosol)

1218. MNXR165988_c
   reduced [NADPH--hemoprotein reductase] + taxa-4(20),11-dien-5alpha-ol + O2 <-> oxidized [NADPH--hemoprotein reductase] + taxa-4(20),11-dien-5alpha,13alpha-diol + H2O  (cytosol)

1219. MNXR165989_c
   reduced [NADPH--hemoprotein reductase] + O2 + (4R)-limonene <-> oxidized [NADPH--hemoprotein reductase] + (1R,5S)-carveol + H2O  (cytosol)

1220. MNXR165996_c
   reduced [NADPH--hemoprotein reductase] + (25R)-cholest-5-ene-3beta,26-diol + O2 <-> oxidized [NADPH--hemoprotein reductase] + (25R)-cholest-5-en-3beta,7alpha,26-triol + H2O  (cytosol)

1221. MNXR166010_c
   reduced [NADPH--hemoprotein reductase] + ent-kaur-16-en-19-oate + O2 <-> oxidized [NADPH--hemoprotein reductase] + ent-7alpha-hydroxykaur-16-en-19-oate + H2O  (cytosol)

1222. MNXR166015_c
   reduced [NADPH--hemoprotein reductase] + (7S)-marmesin + O2 <-> oxidized [NADPH--hemoprotein reductase] + acetone + psoralen + 2 H2O  (cytosol)

1223. MNXR166074_c
   reduced [NADPH--hemoprotein reductase] + quinine + O2 <-> oxidized [NADPH--hemoprotein reductase] + 3-hydroxyquinine + H2O  (cytosol)

1224. MNXR166094_c
   reduced [NADPH--hemoprotein reductase] + (S)-scoulerine + O2 <-> oxidized [NADPH--hemoprotein reductase] + (S)-cheilanthifoline + 2 H2O  (cytosol)

1225. MNXR166100_c
   reduced [NADPH--hemoprotein reductase] + loganin + O2 <-> oxidized [NADPH--hemoprotein reductase] + secologanin + 2 H2O  (cytosol)

1226. MNXR166140_c
   reduced [NADPH--hemoprotein reductase] + ent-kaur-16-en-19-ol + O2 <-> oxidized [NADPH--hemoprotein reductase] + ent-kaur-16-en-19-al + 2 H2O  (cytosol)

1227. MNXR166148_c
   reduced [NADPH--hemoprotein reductase] + (S)-tetrahydrocolumbamine + O2 <-> oxidized [NADPH--hemoprotein reductase] + (S)-canadine + 2 H2O  (cytosol)

1228. MNXR166165_c
   3 reduced [NADPH--hemoprotein reductase] + heme b + 3 O2 <-> 3 oxidized [NADPH--hemoprotein reductase] + biliverdin IXalpha + CO + Fe(2+) + 3 H2O  (cytosol)

1229. MNXR166169_c
   reduced [NADPH--hemoprotein reductase] + cholesterol + O2 <-> oxidized [NADPH--hemoprotein reductase] + 7alpha-hydroxycholesterol + H2O  (cytosol)

1230. MNXR166195_c
   reduced [NADPH--hemoprotein reductase] + leukotriene B4 + O2 <-> oxidized [NADPH--hemoprotein reductase] + 20-hydroxy-leukotriene B4 + H2O  (cytosol)

1231. MNXR166201_c
   reduced [NADPH--hemoprotein reductase] + (20S)-protopanaxadiol + O2 <-> oxidized [NADPH--hemoprotein reductase] + (20S)-protopanaxatriol + H2O  (cytosol)

1232. MNXR166210_c
   reduced [NADPH--hemoprotein reductase] + O2 + L-tyrosine <-> oxidized [NADPH--hemoprotein reductase] + N-hydroxy-L-tyrosine + H2O  (cytosol)

1233. MNXR166222_c
   reduced [NADPH--hemoprotein reductase] + protopine + O2 <-> oxidized [NADPH--hemoprotein reductase] + 6-hydroxyprotopine + H2O  (cytosol)

1234. MNXR166228_c
   reduced [NADPH--hemoprotein reductase] + gibberellin A12 aldehyde + O2 <-> oxidized [NADPH--hemoprotein reductase] + gibberellin A12 + H2O  (cytosol)

1235. MNXR166230_c
   reduced [NADPH--hemoprotein reductase] + cholesterol + O2 <-> oxidized [NADPH--hemoprotein reductase] + (24S)-hydroxycholesterol + H2O  (cytosol)

1236. MNXR166240_c
   reduced [NADPH--hemoprotein reductase] + (6aS,11aS)-4-dimethylallyl-3,6a,9-trihydroxypterocarpan + O2 <-> oxidized [NADPH--hemoprotein reductase] + glyceollin I + 2 H2O  (cytosol)

1237. MNXR166243_c
   reduced [NADPH--hemoprotein reductase] + ent-7alpha-hydroxykaur-16-en-19-oate + O2 <-> oxidized [NADPH--hemoprotein reductase] + gibberellin A12 aldehyde + 2 H2O  (cytosol)

1238. MNXR166247_c
   reduced [NADPH--hemoprotein reductase] + formononetin + O2 <-> oxidized [NADPH--hemoprotein reductase] + calycosin + H2O  (cytosol)

1239. MNXR166274_c
   reduced [NADPH--hemoprotein reductase] + O2 + (4S)-limonene <-> oxidized [NADPH--hemoprotein reductase] + (4S)-perillyl alcohol + H2O  (cytosol)

1240. MNXR166285_c
   reduced [NADPH--hemoprotein reductase] + (R)-N-methylcoclaurine + O2 + (S)-N-methylcoclaurine <-> oxidized [NADPH--hemoprotein reductase] + berbamunine + 2 H2O  (cytosol)

1241. MNXR166288_c
   reduced [NADPH--hemoprotein reductase] + O2 + lithocholate <-> oxidized [NADPH--hemoprotein reductase] + hyodeoxycholate + H2O  (cytosol)

1242. MNXR166294_c
   reduced [NADPH--hemoprotein reductase] + (S)-N-methylcanadine + O2 <-> oxidized [NADPH--hemoprotein reductase] + allocryptopine + H2O  (cytosol)

1243. MNXR166321_c
   reduced [NADPH--hemoprotein reductase] + N-hydroxy-L-tyrosine + O2 <-> oxidized [NADPH--hemoprotein reductase] + N,N-dihydroxy-L-tyrosine + H2O  (cytosol)

1244. MNXR166333_c
   reduced [NADPH--hemoprotein reductase] + beta-myrcene + O2 <-> oxidized [NADPH--hemoprotein reductase] + (4R)-ipsdienol + H2O  (cytosol)

1245. MNXR166339_c
   reduced [NADPH--hemoprotein reductase] + O2 + 25-hydroxycholesterol <-> oxidized [NADPH--hemoprotein reductase] + 7alpha,25-dihydroxycholesterol + H2O  (cytosol)

1246. MNXR166341_c
   an L-polyhomomethionine + reduced [NADPH--hemoprotein reductase] + O2 <-> an L-N-hydroxypolyhomomethionine + oxidized [NADPH--hemoprotein reductase] + H2O  (cytosol)

1247. MNXR169773_c
   an L-N-hydroxypolyhomomethionine + reduced [NADPH--hemoprotein reductase] + O2 <-> an L-N,N-dihydroxypolyhomomethionine + oxidized [NADPH--hemoprotein reductase] + H2O  (cytosol)

1248. MNXR169774_c
   an L-N,N-dihydroxypolyhomomethionine <-> an (E)-omega-(methylsulfanyl)-alkanal oxime + CO2 + H2O  (cytosol)

1249. MNXR169772_c
   an L-polyhomomethionine + 2 reduced [NADPH--hemoprotein reductase] + 2 O2 <-> an (E)-omega-(methylsulfanyl)-alkanal oxime + 2 oxidized [NADPH--hemoprotein reductase] + CO2 + 3 H2O  (cytosol)

1250. MNXR169777_c
   an (E)-omega-(methylsulfanyl)-alkanal oxime + reduced [NADPH--hemoprotein reductase] + glutathione + O2 <-> an S-[(1E)-1-(hydroxyimino)-omega-(methylsulfanyl)alkyl]-L-glutathione + oxidized [NADPH--hemoprotein reductase] + 2 H2O  (cytosol)

1251. MNXR169779_c
   an S-[(1E)-1-(hydroxyimino)-omega-(methylsulfanyl)alkyl]-L-glutathione + H2O <-> a 1-(methylsulfanyl)-4-aci-nitroalkane + glutathione  (cytosol)

1252. MNXR169778_c
   an (E)-omega-(methylsulfanyl)-alkanal oxime + reduced [NADPH--hemoprotein reductase] + O2 <-> a 1-(methylsulfanyl)-4-aci-nitroalkane + oxidized [NADPH--hemoprotein reductase] + H2O  (cytosol)

1253. MNXR166387_c
   reduced [NADPH--hemoprotein reductase] + O2 + L-phenylalanine <-> oxidized [NADPH--hemoprotein reductase] + N-hydroxy-L-phenylalanine + H2O  (cytosol)

1254. MNXR166388_c
   reduced [NADPH--hemoprotein reductase] + N-hydroxy-L-phenylalanine + O2 <-> oxidized [NADPH--hemoprotein reductase] + N,N-dihydroxy-L-phenylalanine + H2O  (cytosol)

1255. MNXR166389_c
   reduced [NADPH--hemoprotein reductase] + O2 + L-tryptophan <-> oxidized [NADPH--hemoprotein reductase] + N-hydroxy-L-tryptophan + H2O  (cytosol)

1256. MNXR166390_c
   reduced [NADPH--hemoprotein reductase] + N-hydroxy-L-tryptophan + O2 <-> oxidized [NADPH--hemoprotein reductase] + N,N-dihydroxy-L-tryptophan + H2O  (cytosol)

1257. MNXR166397_c
   reduced [NADPH--hemoprotein reductase] + squalene + O2 <-> oxidized [NADPH--hemoprotein reductase] + (S)-2,3-epoxysqualene + H2O  (cytosol)

1258. MNXR166398_c
   3 reduced [NADPH--hemoprotein reductase] + 3 O2 + lanosterol <-> 3 oxidized [NADPH--hemoprotein reductase] + formate + 4,4-dimethyl-5alpha-cholesta-8,14,24-trien-3beta-ol + 4 H2O  (cytosol)

1259. MNXR166413_c
   reduced [NADPH--hemoprotein reductase] + (R)-pulegone + O2 <-> oxidized [NADPH--hemoprotein reductase] + (R)-menthofuran + 2 H2O  (cytosol)

1260. MNXR166417_c
   reduced [NADPH--hemoprotein reductase] + L-dihomomethionine + O2 <-> oxidized [NADPH--hemoprotein reductase] + N-hydroxy-L-dihomomethionine + H2O  (cytosol)

1261. MNXR166419_c
   reduced [NADPH--hemoprotein reductase] + O2 + N-hydroxy-L-dihomomethionine <-> oxidized [NADPH--hemoprotein reductase] + N,N-dihydroxy-L-dihomomethionine + H2O  (cytosol)

1262. MNXR166420_c
   reduced [NADPH--hemoprotein reductase] + L-trihomomethionine + O2 <-> oxidized [NADPH--hemoprotein reductase] + N-hydroxy-L-trihomomethionine + H2O  (cytosol)

1263. MNXR166421_c
   reduced [NADPH--hemoprotein reductase] + O2 + N-hydroxy-L-trihomomethionine <-> oxidized [NADPH--hemoprotein reductase] + N,N-dihydroxy-L-trihomomethionine + H2O  (cytosol)

1264. MNXR166422_c
   reduced [NADPH--hemoprotein reductase] + L-tetrahomomethionine + O2 <-> oxidized [NADPH--hemoprotein reductase] + N-hydroxy-L-tetrahomomethionine + H2O  (cytosol)

1265. MNXR166423_c
   reduced [NADPH--hemoprotein reductase] + O2 + N-hydroxy-L-tetrahomomethionine <-> oxidized [NADPH--hemoprotein reductase] + N,N-dihydroxy-L-tetrahomomethionine + H2O  (cytosol)

1266. MNXR166424_c
   reduced [NADPH--hemoprotein reductase] + L-pentahomomethionine + O2 <-> oxidized [NADPH--hemoprotein reductase] + N-hydroxy-L-pentahomomethionine + H2O  (cytosol)

1267. MNXR166425_c
   reduced [NADPH--hemoprotein reductase] + N-hydroxy-L-pentahomomethionine + O2 <-> oxidized [NADPH--hemoprotein reductase] + N,N-dihydroxy-L-pentahomomethionine + H2O  (cytosol)

1268. MNXR166426_c
   reduced [NADPH--hemoprotein reductase] + L-hexahomomethionine + O2 <-> oxidized [NADPH--hemoprotein reductase] + N-hydroxy-L-hexahomomethionine + H2O  (cytosol)

1269. MNXR166427_c
   reduced [NADPH--hemoprotein reductase] + O2 + N-hydroxy-L-hexahomomethionine <-> oxidized [NADPH--hemoprotein reductase] + N,N-dihydroxy-L-hexahomomethionine + H2O  (cytosol)

1270. MNXR166451_c
   reduced [NADPH--hemoprotein reductase] + (6aS,11aS)-2-dimethylallyl-3,6a,9-trihydroxypterocarpan + O2 <-> oxidized [NADPH--hemoprotein reductase] + glyceollin II + 2 H2O  (cytosol)

1271. MNXR166452_c
   reduced [NADPH--hemoprotein reductase] + (6aS,11aS)-2-dimethylallyl-3,6a,9-trihydroxypterocarpan + O2 <-> oxidized [NADPH--hemoprotein reductase] + glyceollin III + 2 H2O  (cytosol)

1272. MNXR166465_c
   reduced [NADPH--hemoprotein reductase] + abieta-7,13-diene + O2 <-> oxidized [NADPH--hemoprotein reductase] + abieta-7,13-dien-18-ol + H2O  (cytosol)

1273. MNXR166466_c
   2 reduced [NADPH--hemoprotein reductase] + abieta-7,13-dien-18-ol + 2 O2 <-> 2 oxidized [NADPH--hemoprotein reductase] + abieta-7,13-dien-18-oate + 3 H2O  (cytosol)

1274. MNXR166468_c
   reduced [NADPH--hemoprotein reductase] + (2E,6E,10E)-geranylgeraniol + O2 <-> oxidized [NADPH--hemoprotein reductase] + plaunotol + H2O  (cytosol)

1275. MNXR166496_c
   reduced [NADPH--hemoprotein reductase] + 3-epi-6-deoxocathasterone + O2 <-> oxidized [NADPH--hemoprotein reductase] + 6-deoxotyphasterol + H2O  (cytosol)

1276. MNXR166497_c
   reduced [NADPH--hemoprotein reductase] + (22S,24R)-22-hydroxy-5alpha-ergostan-3-one + O2 <-> oxidized [NADPH--hemoprotein reductase] + 3-dehydro-6-deoxoteasterone + H2O  (cytosol)

1277. MNXR166508_c
   reduced [NADPH--hemoprotein reductase] + O2 + (S)-columbianetin <-> oxidized [NADPH--hemoprotein reductase] + angelicin + acetone + 2 H2O  (cytosol)

1278. MNXR166531_c
   reduced [NADPH--hemoprotein reductase] + geranylhydroquinone + O2 <-> oxidized [NADPH--hemoprotein reductase] + 3''-hydroxygeranylhydroquinone + H2O  (cytosol)

1279. MNXR166534_c
   2 reduced [NADPH--hemoprotein reductase] + (+)-5-epi-aristolochene + 2 O2 <-> 2 oxidized [NADPH--hemoprotein reductase] + capsidiol + 2 H2O  (cytosol)

1280. MNXR166535_c
   reduced [NADPH--hemoprotein reductase] + germacra-1(10),4,11(13)-trien-12-oate + O2 <-> oxidized [NADPH--hemoprotein reductase] + (+)-costunolide + 2 H2O  (cytosol)

1281. MNXR166536_c
   reduced [NADPH--hemoprotein reductase] + calycosin + O2 <-> oxidized [NADPH--hemoprotein reductase] + pseudobaptigenin + 2 H2O  (cytosol)

1282. MNXR166537_c
   reduced [NADPH--hemoprotein reductase] + pratensein + O2 <-> oxidized [NADPH--hemoprotein reductase] + 5-hydroxypseudobaptigenin + 2 H2O  (cytosol)

1283. MNXR166543_c
   reduced [NADPH--hemoprotein reductase] + (1E,2S)-2-methylbutanal oxime + O2 <-> oxidized [NADPH--hemoprotein reductase] + 2-hydroxy-2-methylbutanenitrile + 2 H2O  (cytosol)

1284. MNXR166550_c
   2 reduced [NADPH--hemoprotein reductase] + L-isoleucine + 2 O2 <-> 2 oxidized [NADPH--hemoprotein reductase] + CO2 + (1E,2S)-2-methylbutanal oxime + 3 H2O  (cytosol)

1285. MNXR166551_c
   2 reduced [NADPH--hemoprotein reductase] + L-valine + 2 O2 <-> 2 oxidized [NADPH--hemoprotein reductase] + CO2 + (E)-2-methylpropanal oxime + 3 H2O  (cytosol)

1286. MNXR166553_c
   reduced [NADPH--hemoprotein reductase] + (-)-vetispiradiene + O2 <-> oxidized [NADPH--hemoprotein reductase] + solavetivol + H2O  (cytosol)

1287. MNXR166554_c
   reduced [NADPH--hemoprotein reductase] + solavetivol + O2 <-> oxidized [NADPH--hemoprotein reductase] + solavetivone + 2 H2O  (cytosol)

1288. MNXR166593_c
   reduced [NADPH--hemoprotein reductase] + monacolin L carboxylate + O2 <-> oxidized [NADPH--hemoprotein reductase] + monacolin J carboxylate + H2O  (cytosol)

1289. MNXR166647_c
   3 reduced [NADPH--hemoprotein reductase] + (+)-(R)-germacrene A + 3 O2 <-> 3 oxidized [NADPH--hemoprotein reductase] + germacra-1(10),4,11(13)-trien-12-oate + 4 H2O  (cytosol)

1290. MNXR166655_c
   reduced [NADPH--hemoprotein reductase] + (6'R)-beta,epsilon-carotene + O2 <-> oxidized [NADPH--hemoprotein reductase] + alpha-cryptoxanthin + H2O  (cytosol)

1291. MNXR166661_c
   reduced [NADPH--hemoprotein reductase] + L-isoleucine + O2 <-> oxidized [NADPH--hemoprotein reductase] + N-hydroxy-L-isoleucine + H2O  (cytosol)

1292. MNXR166662_c
   reduced [NADPH--hemoprotein reductase] + N-hydroxy-L-isoleucine + O2 <-> oxidized [NADPH--hemoprotein reductase] + N,N-dihydroxy-L-isoleucine + H2O  (cytosol)

1293. MNXR166663_c
   reduced [NADPH--hemoprotein reductase] + L-valine + O2 <-> oxidized [NADPH--hemoprotein reductase] + N-hydroxy-L-valine + H2O  (cytosol)

1294. MNXR166664_c
   reduced [NADPH--hemoprotein reductase] + N-hydroxy-L-valine + O2 <-> oxidized [NADPH--hemoprotein reductase] + N,N-dihydroxy-L-valine + H2O  (cytosol)

1295. MNXR166690_c
   beta-amyrin + reduced [NADPH--hemoprotein reductase] + O2 <-> oxidized [NADPH--hemoprotein reductase] + 24-hydroxy-beta-amyrin + H2O  (cytosol)

1296. MNXR166691_c
   reduced [NADPH--hemoprotein reductase] + O2 + sophoradiol <-> oxidized [NADPH--hemoprotein reductase] + soyasapogenol B + H2O  (cytosol)

1297. MNXR166724_c
   beta-amyrin + 2 reduced [NADPH--hemoprotein reductase] + 2 O2 <-> 2 oxidized [NADPH--hemoprotein reductase] + 11-oxo-beta-amyrin + 3 H2O  (cytosol)

1298. MNXR166725_c
   beta-amyrin + reduced [NADPH--hemoprotein reductase] + O2 <-> oxidized [NADPH--hemoprotein reductase] + 11alpha-hydroxy-beta-amyrin + H2O  (cytosol)

1299. MNXR166726_c
   reduced [NADPH--hemoprotein reductase] + 11alpha-hydroxy-beta-amyrin + O2 <-> oxidized [NADPH--hemoprotein reductase] + 11-oxo-beta-amyrin + 2 H2O  (cytosol)

1300. MNXR166727_c
   reduced [NADPH--hemoprotein reductase] + liquiritigenin + O2 <-> oxidized [NADPH--hemoprotein reductase] + (2R,3S)-2,4',7-trihydroxyisoflavanone + H2O  (cytosol)

1301. MNXR166736_c
   indolin-2-one + oxidized [NADPH--hemoprotein reductase] + H2O <-> reduced [NADPH--hemoprotein reductase] + indole + O2  (cytosol)

1302. MNXR166737_c
   indolin-2-one + reduced [NADPH--hemoprotein reductase] + O2 <-> oxidized [NADPH--hemoprotein reductase] + 3-hydroxyindolin-2-one + H2O  (cytosol)

1303. MNXR166738_c
   reduced [NADPH--hemoprotein reductase] + 3-hydroxyindolin-2-one + O2 <-> oxidized [NADPH--hemoprotein reductase] + 2-hydroxy-2H-1,4-benzoxazin-3(4H)-one + H2O  (cytosol)

1304. MNXR166739_c
   reduced [NADPH--hemoprotein reductase] + 2-hydroxy-2H-1,4-benzoxazin-3(4H)-one + O2 <-> oxidized [NADPH--hemoprotein reductase] + DIBOA + H2O  (cytosol)

1305. MNXR166741_c
   reduced [NADPH--hemoprotein reductase] + ent-isokaurene + O2 <-> oxidized [NADPH--hemoprotein reductase] + ent-isokauren-2beta-ol + H2O  (cytosol)

1306. MNXR166742_c
   3 reduced [NADPH--hemoprotein reductase] + 9beta-pimara-7,15-diene + 3 O2 <-> 3 oxidized [NADPH--hemoprotein reductase] + 9beta-pimara-7,15-dien-19-oate + 4 H2O  (cytosol)

1307. MNXR166743_c
   reduced [NADPH--hemoprotein reductase] + 9beta-pimara-7,15-diene + O2 <-> oxidized [NADPH--hemoprotein reductase] + 9beta-pimara-7,15-dien-19-ol + H2O  (cytosol)

1308. MNXR166744_c
   reduced [NADPH--hemoprotein reductase] + 9beta-pimara-7,15-dien-19-ol + O2 <-> oxidized [NADPH--hemoprotein reductase] + 9beta-pimara-7,15-dien-19-al + 2 H2O  (cytosol)

1309. MNXR166745_c
   reduced [NADPH--hemoprotein reductase] + 9beta-pimara-7,15-dien-19-al + O2 <-> oxidized [NADPH--hemoprotein reductase] + 9beta-pimara-7,15-dien-19-oate + H2O  (cytosol)

1310. MNXR166746_c
   reduced [NADPH--hemoprotein reductase] + ent-cassa-12,15-diene + O2 <-> oxidized [NADPH--hemoprotein reductase] + ent-11beta-hydroxycassa-12,15-diene + H2O  (cytosol)

1311. MNXR166747_c
   reduced [NADPH--hemoprotein reductase] + abieta-7,13-dien-18-ol + O2 <-> oxidized [NADPH--hemoprotein reductase] + abieta-7,13-dien-18,18-diol + H2O  (cytosol)

1312. MNXR166761_c
   2 reduced [NADPH--hemoprotein reductase] + 2 O2 + L-tyrosine <-> 2 oxidized [NADPH--hemoprotein reductase] + CO2 + (E)-4-hydroxyphenylacetaldehyde oxime + 3 H2O  (cytosol)

1313. MNXR166762_c
   3 reduced [NADPH--hemoprotein reductase] + ent-kaur-16-ene + 3 O2 <-> 3 oxidized [NADPH--hemoprotein reductase] + ent-kaur-16-en-19-oate + 4 H2O  (cytosol)

1314. MNXR166771_c
   2 reduced [NADPH--hemoprotein reductase] + (-)-vetispiradiene + 2 O2 <-> 2 oxidized [NADPH--hemoprotein reductase] + solavetivone + 3 H2O  (cytosol)

1315. MNXR166772_c
   demethylsuberosin + reduced [NADPH--hemoprotein reductase] + O2 <-> oxidized [NADPH--hemoprotein reductase] + (7S)-marmesin + H2O  (cytosol)

1316. MNXR166773_c
   reduced [NADPH--hemoprotein reductase] + (1E,4E,8E)-alpha-humulene + O2 <-> oxidized [NADPH--hemoprotein reductase] + 10-hydroxy-alpha-humulene + H2O  (cytosol)

1317. MNXR166774_c
   reduced [NADPH--hemoprotein reductase] + O2 + (2E)-geraniol <-> oxidized [NADPH--hemoprotein reductase] + (6E)-8-hydroxygeraniol + H2O  (cytosol)

1318. MNXR166775_c
   reduced [NADPH--hemoprotein reductase] + linalool + O2 <-> oxidized [NADPH--hemoprotein reductase] + (6E)-8-hydroxylinalool + H2O  (cytosol)

1319. MNXR166776_c
   2 reduced [NADPH--hemoprotein reductase] + linalool + 2 O2 <-> 2 oxidized [NADPH--hemoprotein reductase] + (6E)-8-oxolinalool + 3 H2O  (cytosol)

1320. MNXR166777_c
   reduced [NADPH--hemoprotein reductase] + (6E)-8-hydroxylinalool + O2 <-> oxidized [NADPH--hemoprotein reductase] + (6E)-8-oxolinalool + 2 H2O  (cytosol)

1321. MNXR166782_c
   2 reduced [NADPH--hemoprotein reductase] + L-dihomomethionine + 2 O2 <-> 2 oxidized [NADPH--hemoprotein reductase] + CO2 + (E)-5-(methylsulfanyl)pentanal oxime + 3 H2O  (cytosol)

1322. MNXR166783_c
   2 reduced [NADPH--hemoprotein reductase] + L-trihomomethionine + 2 O2 <-> 2 oxidized [NADPH--hemoprotein reductase] + CO2 + (E)-6-(methylsulfanyl)hexanal oxime + 3 H2O  (cytosol)

1323. MNXR166800_c
   reduced [NADPH--hemoprotein reductase] + 1,8-cineole + O2 <-> oxidized [NADPH--hemoprotein reductase] + 2-exo-hydroxy-1,8-cineole + H2O  (cytosol)

1324. MNXR166802_c
   reduced [NADPH--hemoprotein reductase] + calciol + O2 <-> oxidized [NADPH--hemoprotein reductase] + calcidiol + H2O  (cytosol)

1325. MNXR166821_c
   3 reduced [NADPH--hemoprotein reductase] + (+)-amorpha-4,11-diene + 3 O2 <-> 3 oxidized [NADPH--hemoprotein reductase] + (+)-artemisinate + 4 H2O  (cytosol)

1326. MNXR166822_c
   (+)-artemisinic alcohol + oxidized [NADPH--hemoprotein reductase] + H2O <-> reduced [NADPH--hemoprotein reductase] + (+)-amorpha-4,11-diene + O2  (cytosol)

1327. MNXR166823_c
   (+)-artemisinic alcohol + reduced [NADPH--hemoprotein reductase] + O2 <-> oxidized [NADPH--hemoprotein reductase] + (+)-artemisinic aldehyde + 2 H2O  (cytosol)

1328. MNXR166824_c
   reduced [NADPH--hemoprotein reductase] + O2 + (+)-artemisinic aldehyde <-> oxidized [NADPH--hemoprotein reductase] + (+)-artemisinate + H2O  (cytosol)

1329. MNXR166843_c
   3 reduced [NADPH--hemoprotein reductase] + ent-kaur-16-en-19-oate + 3 O2 <-> 3 oxidized [NADPH--hemoprotein reductase] + gibberellin A12 + 4 H2O  (cytosol)

1330. MNXR166846_c
   2 reduced [NADPH--hemoprotein reductase] + L-tetrahomomethionine + 2 O2 <-> 2 oxidized [NADPH--hemoprotein reductase] + CO2 + (E)-7-(methylsulfanyl)heptanal oxime + 3 H2O  (cytosol)

1331. MNXR166850_c
   2 reduced [NADPH--hemoprotein reductase] + 2 O2 + L-phenylalanine <-> 2 oxidized [NADPH--hemoprotein reductase] + (E)-phenylacetaldehyde oxime + CO2 + 3 H2O  (cytosol)

1332. MNXR166854_c
   2 reduced [NADPH--hemoprotein reductase] + 2 O2 + L-tryptophan <-> 2 oxidized [NADPH--hemoprotein reductase] + (E)-(indol-3-yl)acetaldehyde oxime + CO2 + 3 H2O  (cytosol)

1333. MNXR166857_c
   2 reduced [NADPH--hemoprotein reductase] + L-pentahomomethionine + 2 O2 <-> 2 oxidized [NADPH--hemoprotein reductase] + CO2 + (E)-8-(methylsulfanyl)octanal oxime + 3 H2O  (cytosol)

1334. MNXR166858_c
   2 reduced [NADPH--hemoprotein reductase] + L-hexahomomethionine + 2 O2 <-> 2 oxidized [NADPH--hemoprotein reductase] + CO2 + (E)-9-(methylsulfanyl)nonanal oxime + 3 H2O  (cytosol)

1335. MNXR167010_c
   camalexin + oxidized [NADPH--hemoprotein reductase] + CO2 + 2 H2O <-> reduced [NADPH--hemoprotein reductase] + (R)-dihydrocamalexate + O2  (cytosol)

1336. MNXR167063_c
   reduced [NADPH--hemoprotein reductase] + O2 + (2S)-naringenin <-> oxidized [NADPH--hemoprotein reductase] + 2-hydroxy-2,3-dihydrogenistein + H2O  (cytosol)

1337. MNXR167064_c
   3 reduced [NADPH--hemoprotein reductase] + 11-oxo-beta-amyrin + 3 O2 <-> 3 oxidized [NADPH--hemoprotein reductase] + glycyrrhetinate + 4 H2O  (cytosol)

1338. MNXR167065_c
   reduced [NADPH--hemoprotein reductase] + 11-oxo-beta-amyrin + O2 <-> oxidized [NADPH--hemoprotein reductase] + 30-hydroxy-11-oxo-beta-amyrin + H2O  (cytosol)

1339. MNXR167066_c
   reduced [NADPH--hemoprotein reductase] + 30-hydroxy-11-oxo-beta-amyrin + O2 <-> oxidized [NADPH--hemoprotein reductase] + glycyrrhetaldehyde + 2 H2O  (cytosol)

1340. MNXR167067_c
   reduced [NADPH--hemoprotein reductase] + O2 + glycyrrhetaldehyde <-> oxidized [NADPH--hemoprotein reductase] + glycyrrhetinate + H2O  (cytosol)

1341. MNXR167074_c
   reduced [NADPH--hemoprotein reductase] + O2 + (1'S)-averantin <-> oxidized [NADPH--hemoprotein reductase] + (1'S,5'S)-5'-hydroxyaverantin + H2O  (cytosol)

1342. MNXR167075_c
   reduced [NADPH--hemoprotein reductase] + O2 + (1'S)-averantin <-> oxidized [NADPH--hemoprotein reductase] + (1'S,5'R)-5'-hydroxyaverantin + H2O  (cytosol)

1343. MNXR167092_c
   2 reduced [NADPH--hemoprotein reductase] + 8-O-methylsterigmatocystin + 2 O2 <-> 2 oxidized [NADPH--hemoprotein reductase] + CO2 + methanol + aflatoxin B1 + H2O  (cytosol)

1344. MNXR167093_c
   2 reduced [NADPH--hemoprotein reductase] + 2 O2 + 8-O-methyldihydrosterigmatocystin <-> 2 oxidized [NADPH--hemoprotein reductase] + CO2 + methanol + aflatoxin B2 + H2O  (cytosol)

1345. MNXR167114_c
   reduced [NADPH--hemoprotein reductase] + tryprostatin B + O2 <-> oxidized [NADPH--hemoprotein reductase] + 6-hydroxytryprostatin B + H2O  (cytosol)

1346. MNXR167117_c
   2 reduced [NADPH--hemoprotein reductase] + fumitremorgin C + 2 O2 <-> 2 oxidized [NADPH--hemoprotein reductase] + 12alpha,13alpha-dihydroxyfumitremorgin C + 2 H2O  (cytosol)

1347. MNXR167422_c
   reduced [NADPH--hemoprotein reductase] + testosterone + O2 <-> oxidized [NADPH--hemoprotein reductase] + 19-hydroxytestosterone + H2O  (cytosol)

1348. MNXR167423_c
   reduced [NADPH--hemoprotein reductase] + 19-hydroxytestosterone + O2 <-> oxidized [NADPH--hemoprotein reductase] + 19-oxotestosterone + 2 H2O  (cytosol)

1349. MNXR167424_c
   reduced [NADPH--hemoprotein reductase] + 19-oxotestosterone + O2 <-> oxidized [NADPH--hemoprotein reductase] + formate + 17beta-estradiol + H2O  (cytosol)

1350. MNXR167425_c
   3 reduced [NADPH--hemoprotein reductase] + testosterone + 3 O2 <-> 3 oxidized [NADPH--hemoprotein reductase] + formate + 17beta-estradiol + 4 H2O  (cytosol)

1351. MNXR167426_c
   3 reduced [NADPH--hemoprotein reductase] + androst-4-ene-3,17-dione + 3 O2 <-> 3 oxidized [NADPH--hemoprotein reductase] + formate + estrone + 4 H2O  (cytosol)

1352. MNXR167427_c
   reduced [NADPH--hemoprotein reductase] + androst-4-ene-3,17-dione + O2 <-> oxidized [NADPH--hemoprotein reductase] + 19-hydroxyandrost-4-ene-3,17-dione + H2O  (cytosol)

1353. MNXR167428_c
   reduced [NADPH--hemoprotein reductase] + O2 + 19-hydroxyandrost-4-ene-3,17-dione <-> oxidized [NADPH--hemoprotein reductase] + 19-oxo-androst-4-ene-3,17-dione + 2 H2O  (cytosol)

1354. MNXR167429_c
   reduced [NADPH--hemoprotein reductase] + 19-oxo-androst-4-ene-3,17-dione + O2 <-> oxidized [NADPH--hemoprotein reductase] + formate + estrone + H2O  (cytosol)

1355. MNXR167489_c
   reduced [NADPH--hemoprotein reductase] + dammarenediol-II + O2 <-> oxidized [NADPH--hemoprotein reductase] + (20S)-protopanaxadiol + H2O  (cytosol)

1356. MNXR167555_c
   reduced [NADPH--hemoprotein reductase] + dodecanoate + O2 <-> oxidized [NADPH--hemoprotein reductase] + 12-hydroxydodecanoate + H2O  (cytosol)

1357. MNXR167568_c
   reduced [NADPH--hemoprotein reductase] + an omega-methyl fatty acid + O2 <-> oxidized [NADPH--hemoprotein reductase] + an omega-hydroxy fatty acid + H2O  (cytosol)

1358. MNXR167570_c
   reduced [NADPH--hemoprotein reductase] + 22-oxodocosanoate + O2 <-> oxidized [NADPH--hemoprotein reductase] + docosanedioate + H2O  (cytosol)

1359. MNXR167571_c
   reduced [NADPH--hemoprotein reductase] + 26-oxohexacosanoate + O2 <-> oxidized [NADPH--hemoprotein reductase] + hexacosanedioate + H2O  (cytosol)